Pathway: Biosynthesis of secondary metabolites - Treponema pallidum Fribourg-Blanc
KEGG pathway tpb01110
Organism: Treponema pallidum Fribourg-Blanc (Prokaryotes > Bacteria > Spirochaetota > Treponema)
Genes are placed on KEGG's reference pathway by orthology. The organism may not use every step.
Class: Pathway map

C5 isoprenoid biosynthesis, non-mevalonate pathway (module M00096, partly present):
1. D-Glyceraldehyde 3-phosphate + Pyruvate <=> 1-Deoxy-D-xylulose 5-phosphate. Pyruvate + D-Glyceraldehyde 3-phosphate <=> 1-Deoxy-D-xylulose 5-phosphate + CO2 (R05636, EC 2.2.1.7). Catalysed by 1-deoxy-D-xylulose-5-phosphate synthase: dxs (TPFB_0824).
2. 1-Deoxy-D-xylulose 5-phosphate <=> 2-C-Methyl-D-erythritol 4-phosphate. 2-C-Methyl-D-erythritol 4-phosphate + NADP+ <=> 1-Deoxy-D-xylulose 5-phosphate + NADPH + H+ (R05688, EC 1.1.1.267). Catalysed by 1-deoxy-D-xylulose-5-phosphate reductoisomerase: dxr (TPFB_0601).
3. 2-C-Methyl-D-erythritol 4-phosphate <=> 4-(Cytidine 5'-diphospho)-2-C-methyl-D-erythritol. 2-C-Methyl-D-erythritol 4-phosphate + CTP <=> 4-(Cytidine 5'-diphospho)-2-C-methyl-D-erythritol + Diphosphate (R05633, EC 2.7.7.60). Catalysed by 2-C-methyl-D-erythritol 4-phosphate cytidylyltransferase / 2-C-methyl-D-erythritol 2,4-cyclodiphosphate synthase: ispDF (TPFB_0512).
4. 4-(Cytidine 5'-diphospho)-2-C-methyl-D-erythritol <=> 2-Phospho-4-(cytidine 5'-diphospho)-2-C-methyl-D-erythritol. 4-(Cytidine 5'-diphospho)-2-C-methyl-D-erythritol + ATP <=> 2-Phospho-4-(cytidine 5'-diphospho)-2-C-methyl-D-erythritol + ADP (R05634, EC 2.7.1.148). Catalysed by 4-diphosphocytidyl-2-C-methyl-D-erythritol kinase: ispE (TPFB_0371).
5. 2-Phospho-4-(cytidine 5'-diphospho)-2-C-methyl-D-erythritol <=> 2-C-Methyl-D-erythritol 2,4-cyclodiphosphate. 2-Phospho-4-(cytidine 5'-diphospho)-2-C-methyl-D-erythritol <=> 2-C-Methyl-D-erythritol 2,4-cyclodiphosphate + CMP (R05637, EC 4.6.1.12). Catalysed by 2-C-methyl-D-erythritol 4-phosphate cytidylyltransferase / 2-C-methyl-D-erythritol 2,4-cyclodiphosphate synthase: ispDF.
6. 2-C-Methyl-D-erythritol 2,4-cyclodiphosphate <=> 1-Hydroxy-2-methyl-2-butenyl 4-diphosphate. 2-C-Methyl-D-erythritol 2,4-cyclodiphosphate + 2 Reduced ferredoxin <=> 1-Hydroxy-2-methyl-2-butenyl 4-diphosphate + H2O + 2 Oxidized ferredoxin (R08689, EC 1.17.7.1). Catalysed by (E)-4-hydroxy-3-methylbut-2-enyl-diphosphate synthase: ispG (TPFB_0446). Alternatively: 1-Hydroxy-2-methyl-2-butenyl 4-diphosphate + H2O + Oxidized flavodoxin <=> 2-C-Methyl-D-erythritol 2,4-cyclodiphosphate + Reduced flavodoxin (R10859, EC 1.17.7.3). Catalysed by (E)-4-hydroxy-3-methylbut-2-enyl-diphosphate synthase: ispG.
7. 1-Hydroxy-2-methyl-2-butenyl 4-diphosphate <=> Isopentenyl diphosphate. 1-Hydroxy-2-methyl-2-butenyl 4-diphosphate + 2 Reduced ferredoxin + 2 H+ <=> Isopentenyl diphosphate + 2 Oxidized ferredoxin + H2O (R05884, EC 1.17.7.4). Catalysed by 4-hydroxy-3-methylbut-2-en-1-yl diphosphate reductase: ispH (TPFB_0547).
8. Isopentenyl diphosphate <=> Dimethylallyl diphosphate. Reaction R01123. No gene is listed for this step.

Further reactions:
* L-Glutamate <=> L-Glutamyl-tRNA(Glu). tRNA(Glu) + L-Glutamate + ATP <=> L-Glutamyl-tRNA(Glu) + Diphosphate + AMP (R05578, EC 6.1.1.17). Catalysed by glutamyl-tRNA synthetase: gltX (TPFB_0673).
* 2-Phosphoglycolate <=> Glycolate. 2-Phosphoglycolate + H2O <=> Glycolate + Orthophosphate (R01334, EC 3.1.3.18). Catalysed by phosphoglycolate phosphatase: gph (TPFB_0554).
* Glycine <=> L-Serine. 5,10-Methylenetetrahydrofolate + Glycine + H2O <=> Tetrahydrofolate + L-Serine (R00945, EC 2.1.2.1). Catalysed by glycine hydroxymethyltransferase: glyA (TPFB_0329).
* Riboflavin <=> FMN. ATP + Riboflavin <=> ADP + FMN (R00549, EC 2.7.1.26). Catalysed by riboflavin kinase / FMN adenylyltransferase: ribF (TPFB_0888).
* FMN <=> FAD. ATP + FMN <=> Diphosphate + FAD (R00161, EC 2.7.7.2). Catalysed by riboflavin kinase / FMN adenylyltransferase: ribF.
* Anthraniloyl-CoA <=> 2-Methylquinolin-4-ol. Anthraniloyl-CoA + 2 Malonyl-CoA <=> 2-Methylquinolin-4-ol + 3 CO2 + 3 CoA (R12049, EC 2.3.1.-). Catalysed by acyl carrier protein: acpP (TPFB_0808).
* L-Methionine <=> S-Adenosyl-L-methionine. Orthophosphate + Diphosphate + S-Adenosyl-L-methionine <=> ATP + L-Methionine + H2O (R00177, EC 2.5.1.6). Catalysed by S-adenosylmethionine synthetase: metK (TPFB_0794).
* Phenylpyruvate <=> L-Phenylalanine. L-Phenylalanine + 2-Oxoglutarate <=> Phenylpyruvate + L-Glutamate (R00694, EC 2.6.1.1). Catalysed by aspartate aminotransferase: TPFB_0223.
* trans,trans-Farnesyl diphosphate <=> di-trans,poly-cis-Undecaprenyl diphosphate. trans,trans-Farnesyl diphosphate + 8 Isopentenyl diphosphate <=> di-trans,poly-cis-Undecaprenyl diphosphate + 8 Diphosphate (R06447, EC 2.5.1.31). Catalysed by undecaprenyl diphosphate synthase: uppS (TPFB_0603).
* trans,trans-Farnesyl diphosphate <=> all-trans-Octaprenyl diphosphate. trans,trans-Farnesyl diphosphate + 5 Isopentenyl diphosphate <=> all-trans-Octaprenyl diphosphate + 5 Diphosphate (R09248, EC 2.5.1.90). Catalysed by octaprenyl-diphosphate synthase: TPFB_0683.
* L-Aspartate <=> Oxaloacetate. L-Aspartate + 2-Oxoglutarate <=> Oxaloacetate + L-Glutamate (R00355, EC 2.6.1.1). Catalysed by aspartate aminotransferase: TPFB_0223.
* Pyruvate <=> Acetyl-CoA. 2 Reduced ferredoxin + Acetyl-CoA + CO2 + 2 H+ <=> 2 Oxidized ferredoxin + Pyruvate + CoA (R01196, EC 1.2.7.1). Catalysed by pyruvate-ferredoxin/flavodoxin oxidoreductase: TPFB_0939.
* Oxaloacetate <=> Phosphoenolpyruvate. GTP + Oxaloacetate <=> GDP + Phosphoenolpyruvate + CO2 (R00431, EC 4.1.1.32). Catalysed by phosphoenolpyruvate carboxykinase (GTP): pckG (TPFB_0122).
* Oxaloacetate <=> Phosphoenolpyruvate. ITP + Oxaloacetate <=> IDP + Phosphoenolpyruvate + CO2 (R00726, EC 4.1.1.32). Catalysed by phosphoenolpyruvate carboxykinase (GTP): pckG.
* L-Tyrosine <=> 3-(4-Hydroxyphenyl)pyruvate. L-Tyrosine + 2-Oxoglutarate <=> 3-(4-Hydroxyphenyl)pyruvate + L-Glutamate (R00734, EC 2.6.1.1). Catalysed by aspartate aminotransferase: TPFB_0223.
* Dimethylallyl diphosphate <=> tRNA containing 6-isopentenyladenosine. Dimethylallyl diphosphate + tRNA adenine <=> Diphosphate + tRNA containing 6-isopentenyladenosine (R01122, EC 2.5.1.75). Catalysed by tRNA dimethylallyltransferase: miaA (TPFB_0637).
* Dimethylallyl diphosphate <=> 1-Hydroxy-2-methyl-2-butenyl 4-diphosphate. Dimethylallyl diphosphate + 2 Oxidized ferredoxin + H2O <=> 1-Hydroxy-2-methyl-2-butenyl 4-diphosphate + 2 Reduced ferredoxin + 2 H+ (R08210, EC 1.17.7.4). Catalysed by 4-hydroxy-3-methylbut-2-en-1-yl diphosphate reductase: ispH.
* L-Glutamate <=> 2-Oxoglutarate. 2 L-Glutamate + NADP+ <=> L-Glutamine + 2-Oxoglutarate + NADPH + H+ (R00114, EC 1.4.1.13). Catalysed by glutamate synthase (NADPH) small chain: gltD (TPFB_0735).
* L-Glutamate <=> L-Glutamyl 5-phosphate. ATP + L-Glutamate <=> ADP + L-Glutamyl 5-phosphate (R00239, EC 2.7.2.11). Catalysed by glutamate 5-kinase: proB (TPFB_0351).
* 3-Phospho-D-glycerate <=> 3-Phospho-D-glyceroyl phosphate. ATP + 3-Phospho-D-glycerate <=> ADP + 3-Phospho-D-glyceroyl phosphate (R01512, EC 2.7.2.3). Catalysed by phosphoglycerate kinase: pgk (TPFB_0538).
* 2-Phospho-D-glycerate <=> Phosphoenolpyruvate. 2-Phospho-D-glycerate <=> Phosphoenolpyruvate + H2O (R00658, EC 4.2.1.11). Catalysed by enolase 1/2/3: eno (TPFB_0817).
* 2-Phospho-D-glycerate <=> 3-Phospho-D-glycerate (R01518, EC 5.4.2.11). Catalysed by 2,3-bisphosphoglycerate-dependent phosphoglycerate mutase: TPFB_0168.
* L-Proline <=> (S)-1-Pyrroline-5-carboxylate. L-Proline + NAD+ <=> (S)-1-Pyrroline-5-carboxylate + NADH + H+ (R01248, EC 1.5.1.2). Catalysed by pyrroline-5-carboxylate reductase: proC (TPFB_0797).
* L-Proline <=> (S)-1-Pyrroline-5-carboxylate. L-Proline + NADP+ <=> (S)-1-Pyrroline-5-carboxylate + NADPH + H+ (R01251, EC 1.5.1.2). Catalysed by pyrroline-5-carboxylate reductase: proC.
* Phosphatidate <=> CDP-diacylglycerol. CTP + Phosphatidate <=> Diphosphate + CDP-diacylglycerol (R01799, EC 2.7.7.41). Catalysed by phosphatidate cytidylyltransferase: cdsA (TPFB_0602).
* Phosphatidate <=> 1-Acyl-sn-glycerol 3-phosphate. Phosphatidate + CoA <=> 1-Acyl-sn-glycerol 3-phosphate + Acyl-CoA (R02241, EC 2.3.1.51). Catalysed by 1-acyl-sn-glycerol-3-phosphate acyltransferase: TPFB_0361.
* ADP <=> ATP. ATP + NDP <=> ADP + Nucleoside triphosphate (R00331, EC 2.7.4.6). Catalysed by nucleoside-diphosphate kinase: ndk (TPFB_1010).
* L-Glutamate 5-semialdehyde <=> L-Glutamyl 5-phosphate. L-Glutamate 5-semialdehyde + Orthophosphate + NADP+ <=> L-Glutamyl 5-phosphate + NADPH + H+ (R03313, EC 1.2.1.41). Catalysed by glutamate-5-semialdehyde dehydrogenase: proA (TPFB_0350).
* sn-Glycerol 3-phosphate <=> Glycerone phosphate. sn-Glycerol 3-phosphate + NAD+ <=> Glycerone phosphate + NADH + H+ (R00842, EC 1.1.1.94). Catalysed by glycerol-3-phosphate dehydrogenase (NAD(P)+): gpsA (TPFB_1009).
* sn-Glycerol 3-phosphate <=> Glycerone phosphate. sn-Glycerol 3-phosphate + NADP+ <=> Glycerone phosphate + NADPH + H+ (R00844, EC 1.1.1.94). Catalysed by glycerol-3-phosphate dehydrogenase (NAD(P)+): gpsA.
* D-Ribulose 5-phosphate <=> D-Xylulose 5-phosphate (R01529, EC 5.1.3.1). Catalysed by ribulose-phosphate 3-epimerase: rpe (TPFB_0945).
* D-Fructose 6-phosphate <=> D-Fructose 1,6-bisphosphate. ATP + D-Fructose 6-phosphate <=> ADP + D-Fructose 1,6-bisphosphate (R00756, EC 2.7.1.11). Catalysed by 6-phosphofructokinase 1: pfk (TPFB_0108).
* D-Fructose 1,6-bisphosphate <=> Glycerone phosphate + D-Glyceraldehyde 3-phosphate (R01068, EC 4.1.2.13). Catalysed by fructose-bisphosphate aldolase, class II: fbaB (TPFB_0662).
* D-Glyceraldehyde 3-phosphate <=> Glycerone phosphate (R01015, EC 5.3.1.1). Catalysed by triosephosphate isomerase (TIM): tpiA (TPFB_0537).
* D-Glyceraldehyde 3-phosphate <=> 3-Phospho-D-glyceroyl phosphate. D-Glyceraldehyde 3-phosphate + Orthophosphate + NAD+ <=> 3-Phospho-D-glyceroyl phosphate + NADH + H+ (R01061, EC 1.2.1.12). Catalysed by glyceraldehyde 3-phosphate dehydrogenase (phosphorylating): gap (TPFB_0844).
* D-Glyceraldehyde 3-phosphate + D-Fructose 6-phosphate <=> D-Erythrose 4-phosphate + D-Xylulose 5-phosphate. D-Fructose 6-phosphate + D-Glyceraldehyde 3-phosphate <=> D-Erythrose 4-phosphate + D-Xylulose 5-phosphate (R01067, EC 2.2.1.1). Catalysed by transketolase: tktA (TPFB_0560).
* D-Glyceraldehyde 3-phosphate + Sedoheptulose 7-phosphate <=> D-Xylulose 5-phosphate + D-Ribose 5-phosphate. Sedoheptulose 7-phosphate + D-Glyceraldehyde 3-phosphate <=> D-Ribose 5-phosphate + D-Xylulose 5-phosphate (R01641, EC 2.2.1.1). Catalysed by transketolase: tktA.
* D-Ribose 5-phosphate <=> 5-Phospho-alpha-D-ribose 1-diphosphate. ATP + D-Ribose 5-phosphate <=> AMP + 5-Phospho-alpha-D-ribose 1-diphosphate (R01049, EC 2.7.6.1). Catalysed by ribose-phosphate pyrophosphokinase: prs (TPFB_0294).
* D-Ribose 5-phosphate <=> D-Ribulose 5-phosphate (R01056, EC 5.3.1.6). Catalysed by ribose 5-phosphate isomerase A: rpiA (TPFB_0616).
* D-Fructose 6-phosphate <=> D-Fructose 1,6-bisphosphate. Diphosphate + D-Fructose 6-phosphate <=> Orthophosphate + D-Fructose 1,6-bisphosphate (R00764, EC 2.7.1.90). Catalysed by diphosphate-dependent phosphofructokinase: pfp (TPFB_0542).
* D-Glucose 1-phosphate <=> alpha-D-Glucose 6-phosphate (R00959, EC 5.4.2.2). Catalysed by phosphoglucomutase: TPFB_0642.
* alpha-D-Glucose 6-phosphate <=> beta-D-Glucose 6-phosphate (R02739, EC 5.3.1.9). Catalysed by glucose-6-phosphate isomerase: pgi (TPFB_0475).
* beta-D-Glucose 6-phosphate <=> D-Glucono-1,5-lactone 6-phosphate. beta-D-Glucose 6-phosphate + NADP+ <=> D-Glucono-1,5-lactone 6-phosphate + NADPH + H+ (R02736, EC 1.1.1.363, 1.1.1.49). Catalysed by glucose-6-phosphate 1-dehydrogenase: zwf (TPFB_0478).
* D-Glucono-1,5-lactone 6-phosphate <=> 6-Phospho-D-gluconate. D-Glucono-1,5-lactone 6-phosphate + H2O <=> 6-Phospho-D-gluconate (R02035, EC 3.1.1.31). Catalysed by 6-phosphogluconolactonase: TPFB_0477.
* 6-Phospho-D-gluconate <=> D-Ribulose 5-phosphate. 6-Phospho-D-gluconate + NADP+ <=> D-Ribulose 5-phosphate + CO2 + NADPH + H+ (R01528, EC 1.1.1.44). Catalysed by 6-phosphogluconate dehydrogenase: gnd (TPFB_0331).
* 6-Phospho-D-gluconate <=> D-Ribulose 5-phosphate. 6-Phospho-D-gluconate + NAD+ <=> D-Ribulose 5-phosphate + CO2 + NADH + H+ (R10221, EC 1.1.1.343). Catalysed by 6-phosphogluconate dehydrogenase: gnd.
* beta-D-Glucose 6-phosphate <=> D-Glucono-1,5-lactone 6-phosphate. beta-D-Glucose 6-phosphate + NAD+ <=> D-Glucono-1,5-lactone 6-phosphate + NADH + H+ (R10907, EC 1.1.1.363). Catalysed by glucose-6-phosphate 1-dehydrogenase: zwf.
* alpha-D-Glucose 6-phosphate <=> beta-D-Fructose 6-phosphate (R02740, EC 5.3.1.9). Catalysed by glucose-6-phosphate isomerase: pgi.
* alpha-D-Glucose 6-phosphate <=> D-Fructose 6-phosphate (R13199, EC 5.3.1.9). Catalysed by glucose-6-phosphate isomerase: pgi.
* D-Glucose 1-phosphate <=> D-Glucose 6-phosphate (R08639, EC 5.4.2.2). Catalysed by phosphoglucomutase: TPFB_0642.
* D-Glucose 6-phosphate <=> D-Glucose. ATP + D-Glucose <=> ADP + D-Glucose 6-phosphate (R00299, EC 2.7.1.1). Catalysed by hexokinase: TPFB_0505.
* D-Glucose 6-phosphate <=> D-Fructose 6-phosphate (R00771, EC 5.3.1.9). Catalysed by glucose-6-phosphate isomerase: pgi.
* Aminofructose 6-phosphate <=> Iminoerythrose 4-phosphate. Aminofructose 6-phosphate + D-Ribose 5-phosphate <=> Iminoerythrose 4-phosphate + Sedoheptulose 7-phosphate (R06590, EC 2.2.1.1). Catalysed by transketolase: tktA.
* AMP <=> ADP. ATP + AMP <=> 2 ADP (R00127, EC 2.7.4.3). Catalysed by adenylate kinase: adk (TPFB_0595).
* Xanthosine 5'-phosphate <=> Xanthosine. Xanthosine 5'-phosphate + H2O <=> Xanthosine + Orthophosphate (R02719, EC 3.1.3.5). Catalysed by 5'/3'-nucleotidase: surE (TPFB_0419); 5'-nucleotidase / UDP-sugar diphosphatase: ushA (TPFB_0104).
* Xanthosine <=> Xanthine. Xanthosine + Orthophosphate <=> Xanthine + alpha-D-Ribose 1-phosphate (R02297, EC 2.4.2.1). Catalysed by purine-nucleoside phosphorylase: deoD (TPFB_0734).
* L-Asparagine <=> L-Aspartate. ATP + L-Aspartate + Ammonia <=> AMP + Diphosphate + L-Asparagine (R00483, EC 6.3.1.1). Catalysed by aspartate--ammonia ligase: asnA (TPFB_0556).
* beta-D-Glucose <=> beta-D-Glucose 6-phosphate. ATP + beta-D-Glucose <=> ADP + beta-D-Glucose 6-phosphate (R01600, EC 2.7.1.1). Catalysed by hexokinase: TPFB_0505.
* Apo-[acyl-carrier protein] <=> Acyl-carrier protein. CoA + Apo-[acyl-carrier protein] <=> Adenosine 3',5'-bisphosphate + Acyl-carrier protein (R01625, EC 2.7.8.7). Catalysed by holo-[acyl-carrier protein] synthase: acpS (TPFB_0828).
* alpha-D-Glucose <=> alpha-D-Glucose 6-phosphate. ATP + alpha-D-Glucose <=> ADP + alpha-D-Glucose 6-phosphate (R01786, EC 2.7.1.1). Catalysed by hexokinase: TPFB_0505.
* D-Fructose <=> D-Fructose 6-phosphate. ATP + D-Fructose <=> ADP + D-Fructose 6-phosphate (R00760, EC 2.7.1.1). Catalysed by hexokinase: TPFB_0505.

Other genes on the map:
* ppdK (TPFB_0746): pyruvate, phosphate dikinase [K01006; EC 2.7.9.1]

Related pathways:
* Glycolysis / Gluconeogenesis; Citrate cycle (TCA cycle); Pentose phosphate pathway; Purine metabolism; Alanine, aspartate and glutamate metabolism; Glycine, serine and threonine metabolism; Cysteine and methionine metabolism; Lysine biosynthesis; Carbapenem biosynthesis; Phenylalanine, tyrosine and tryptophan biosynthesis; Cyanoamino acid metabolism; Starch and sucrose metabolism; Streptomycin biosynthesis; Glycerophospholipid metabolism; Glyoxylate and dicarboxylate metabolism; Butanoate metabolism; Riboflavin metabolism; Pantothenate and CoA biosynthesis; Terpenoid backbone biosynthesis
